One subsystem of Path2Models BMID000000140436, a genome-scale metabolic model of Brachyspira murdochii (strain ATCC 51284 / DSM 12563 / 56-150): 1 reaction and 2 genes.
The model assigns no subsystems; reactions are grouped by the KEGG pathway of their KEGG reaction, so a group may be only a fragment of its pathway. Arrows are two-way because the pipeline did not curate directions.

- H(+) + glycolate + Cl(-) <=> chloroacetate + H2O in the intracellular. Chloroacetic acid halidohydrolase (EC 3.8.1.10, 3.8.1.2, 3.8.1.3, 3.8.1.9), encoded by MetaCyc_GHIV_178_MONOMER or MetaCyc_GHIV_616_MONOMER.

Subsystem: Chlorocyclohexane and chlorobenzene degradation